aromatic biogenic amine degradation (bacteria) in an organism or community that the file does not name
Subsystem of akk_GCF_023516715.1 (Zhangjyfree/fast-mic-manuscript), a genome-scale metabolic model of an organism or community that the file does not name. It holds 18 reactions and 2 genes.

- H2O + O2 + Tryptamine → H2O2 + NH3 + Indoleacetaldehyde in the cytosol. Tryptamine:oxygen oxidoreductase(deaminating)(flavin-containing) (EC 1.4.3.4), encoded by NZ_JAMGSI010000001_1_284 or NZ_JAMGSI010000002_1_552.
- H2O + O2 + Tyramine → H2O2 + NH3 + 4-Hydroxyphenylacetaldehyde in the cytosol. Tyramine:oxygen oxidoreductase(deaminating)(flavin-containing) (EC 1.4.3.4), encoded by NZ_JAMGSI010000001_1_284 or NZ_JAMGSI010000002_1_552.
- H2O + O2 + Aminoacetone → H2O2 + NH3 + 2-Oxopropanal in the cytosol. Aminoacetone:oxygen oxidoreductase(deaminating)(flavin-containing) (EC 1.4.3.4), encoded by NZ_JAMGSI010000001_1_284 or NZ_JAMGSI010000002_1_552.
- H2O + O2 + Arterenol → H2O2 + NH3 + 3,4-Dihydroxymandelaldehyde in the cytosol. 4-[(1R)-2-Amino-1-hydroxyethyl]-1,2-benzenediol:oxygen oxidoreductase(deaminating)(flavin-containing) (EC 1.4.3.4), encoded by NZ_JAMGSI010000001_1_284 or NZ_JAMGSI010000002_1_552.
- H2O + O2 + Phenethylamine → H2O2 + NH3 + alpha-Tolualdehyde in the cytosol. Phenethylamine:oxygen oxidoreductase (deaminating) (EC 1.4.3.4), encoded by NZ_JAMGSI010000001_1_284 or NZ_JAMGSI010000002_1_552.
- H2O + O2 + Serotonin → H2O2 + NH3 + 5-Hydroxyindoleacetaldehyde in the cytosol. 5-Hydroxytryptamine:oxygen oxidoreductase(deaminating)(flavin-containing) (EC 1.4.3.4), encoded by NZ_JAMGSI010000001_1_284 or NZ_JAMGSI010000002_1_552.
- H2O + O2 + L-Adrenaline → H2O2 + 3,4-Dihydroxymandelaldehyde + Methanamine in the cytosol. 4-[(1R)-1-Hydroxy-2-(methylamino)ethyl]-1,2-benzenediol:oxygen oxidoreductase(deaminating)(flavin-containing) (EC 1.4.3.4), encoded by NZ_JAMGSI010000001_1_284 or NZ_JAMGSI010000002_1_552.
- H2O + O2 + N-Acetylputrescine → H2O2 + NH3 + N4-Acetylaminobutanal in the cytosol. N-Acetylputrescine:oxygen oxidoreductase(deaminating)(flavin-containing) (EC 1.4.3.4), encoded by NZ_JAMGSI010000001_1_284 or NZ_JAMGSI010000002_1_552.
- H2O + O2 + Dopamine → H2O2 + NH3 + Protocatechuatealdehyde in the cytosol. 4-(2-Aminoethyl)-1,2-benzenediol:oxygen oxidoreductase(deaminating)(flavin-containing) (EC 1.4.3.4), encoded by NZ_JAMGSI010000001_1_284 or NZ_JAMGSI010000002_1_552.
- H2O + O2 + 3-Methylhistamine → H2O2 + NH3 + Methylimidazoleacetaldehyde in the cytosol. N-Methylhistamine:oxygen oxidoreductase (deaminating) (copper-containing) (EC 1.4.3.4), encoded by NZ_JAMGSI010000001_1_284 or NZ_JAMGSI010000002_1_552.
- H2O + O2 + 3-Methoxytyramine → H2O2 + NH3 + 3-Methoxy-4-hydroxyphenylacetaldehyde in the cytosol. 3-Methoxytyramine:oxygen oxidoreductase (deaminating) (copper-containing) (EC 1.4.3.4), encoded by NZ_JAMGSI010000001_1_284 or NZ_JAMGSI010000002_1_552.
- H2O + O2 + L-Normetanephrine → H2O2 + NH3 + 3-Methoxy-4-hydroxyphenylglycolaldehyde in the cytosol. L-Normetanephrine:oxygen oxidoreductase (deaminating) (copper-containing) (EC 1.4.3.4), encoded by NZ_JAMGSI010000001_1_284 or NZ_JAMGSI010000002_1_552.
- H2O + O2 + L-Metanephrine → H2O2 + Methanamine + 3-Methoxy-4-hydroxyphenylglycolaldehyde in the cytosol. L-Metanephrine:oxygen oxidoreductase (deaminating) (flavin-containing) (EC 1.4.3.4), encoded by NZ_JAMGSI010000001_1_284 or NZ_JAMGSI010000002_1_552.
- O2 + 3-Hydroxykynurenamine → H2O2 + NH3 + Quinoline-4,8-diol in the cytosol. 3-Hydroxykynurenamine:oxygen oxidoreductase(deaminating)(flavin-containing) (EC 1.4.3.4), encoded by NZ_JAMGSI010000001_1_284 or NZ_JAMGSI010000002_1_552.
- O2 + 5-Hydroxykynurenamine → H2O2 + NH3 + Quinoline-4,6-diol in the cytosol. 5-Hydroxykynurenamine:oxygen oxidoreductase(deaminating)(flavin-containing) (EC 1.4.3.4), encoded by NZ_JAMGSI010000001_1_284 or NZ_JAMGSI010000002_1_552.
- H2O + O2 + Didemethylcitalopram → H2O2 + NH3 + Citalopram aldehyde in the cytosol. didemethylcitalopram:oxygen oxidoreductase(deaminating)(flavin-containing) (EC 1.4.3.4), encoded by NZ_JAMGSI010000001_1_284 or NZ_JAMGSI010000002_1_552.
- H2O + O2 + Citalopram → H2O2 + Citalopram aldehyde + (CH3)2NH in the cytosol. Citalopram:oxygen oxidoreductase(deaminating)(flavin-containing) (EC 1.4.3.4), encoded by NZ_JAMGSI010000001_1_284 or NZ_JAMGSI010000002_1_552.
- H2O + O2 + Demethylcitalopram → H2O2 + Methanamine + Citalopram aldehyde in the cytosol. Demethylcitalopram:oxygen oxidoreductase(deaminating)(flavin-containing) (EC 1.4.3.4), encoded by NZ_JAMGSI010000001_1_284 or NZ_JAMGSI010000002_1_552.